Reactions with no subsystem in Staphylococcus lugdunensis M23590
Subsystem of AGORA2 Staphylococcus lugdunensis M23590, a genome-scale metabolic model of Staphylococcus lugdunensis M23590, version 2.01. It holds 16 reactions and 26 genes.

reaction | equation | compartment | EC | gene rule | PMID
ATP synthase (four protons for one ATP) | ADP [cytosol] + 4 H+ [extracellular space] + phosphate [cytosol] → ATP [cytosol] + H2O [cytosol] + 3 H+ [cytosol] | several | 3.6.3.14 | HMPREF0790_RS10880 and HMPREF0790_RS10890 and HMPREF0790_RS10870 and unknown gene and HMPREF0790_RS10885 and unknown gene and HMPREF0790_RS10875 and HMPREF0790_RS10910 and unknown gene | -
flavin reductase (NAD) | H+ + NADH + Riboflavin → NAD+ + Reduced riboflavin | cytosol | 1.5.1.36, 1.5.1.41 | HMPREF0790_RS03585 | -
ferredoxin oxidoreductase | Reduced ferredoxin + NADP+ ⇌ Oxidized ferredoxin + H+ + NADPH | cytosol | 1.18.1.2 | WP_002460203.1 | -
NADH dehydrogenase (ubiquinone-8 ) | H+ + NADH + Ubiquinone-8 → NAD+ + Ubiquinol-8 | cytosol | 1.6.5.3 | (HMPREF0790_RS04195 or WP_002459561.1 or HMPREF0790_RS04115 or WP_037543017.1) or HMPREF0790_RS10535 | -
NADH dehydrogenase (ubiquinone-8 & 3.5 protons) | 4.5 H+ [cytosol] + NADH [cytosol] + Ubiquinone-8 [cytosol] → 3.5 H+ [extracellular space] + NAD+ [cytosol] + Ubiquinol-8 [cytosol] | several | 1.6.5.3 | HMPREF0790_RS11315 | -
NADH dehydrogenase (demethylmenaquinone-8 & 2.8 protons) | 2-Demethylmenaquinone 8 [cytosol] + 3.8 H+ [cytosol] + NADH [cytosol] → 2-Demethylmenaquinol 8 [cytosol] + 2.8 H+ [extracellular space] + NAD+ [cytosol] | several | 1.6.5.3 | HMPREF0790_RS11315 | -
NADH dehydrogenase (demethylmenaquinone-8 & 0 protons) | 2-Demethylmenaquinone 8 + H+ + NADH → 2-Demethylmenaquinol 8 + NAD+ | cytosol | 1.6.5.3 | (HMPREF0790_RS04115 or WP_037543017.1 or HMPREF0790_RS04195 or WP_002459561.1) or HMPREF0790_RS10535 | -
Nitrate reductase (Ubiquinol-8) | 2 H+ [cytosol] + Nitrate [cytosol] + Ubiquinol-8 [cytosol] → H2O [cytosol] + 2 H+ [extracellular space] + Nitrite [cytosol] + Ubiquinone-8 [cytosol] | several | 1.7.99.4 | 525377.3.1450_3.peg or 525377.3.1451_4.peg or 525377.3.1452_2.peg or 525377.3.1453_1.peg | -
nitrite Reductase (NADH) | 5 H+ + 3 NADH + Nitrite → 2 H2O + 3 NAD+ + Ammonium | cytosol | 1.7.1.15 | 525377.3.1455_52.peg or 525377.3.1456_49.peg | -
Nitrite reductase (NADP) | 5 H+ + 3 NADPH + Nitrite → 2 H2O + 3 NADP+ + Ammonium | cytosol | 1.7.1.4 | 525377.3.1455_52.peg or 525377.3.1456_49.peg | -
sn-glycerol 3-phosphate:quinone oxidoreductase | Glycerol 3-phosphate + Chinone ⇌ Dihydroxyacetone phosphate + Hydroquinone | cytosol | - | WP_037542961.1 or WP_002459077.1 | -
Cytochrome oxidase, proton pump (Menaquinol) | 4 H+ [cytosol] + Menaquinol 8 [cytosol] + 0.5 O2 [cytosol] → H2O [cytosol] + 4 H+ [extracellular space] + Menaquinone 8 [cytosol] | several | 1.10.3.12 | 525377.3.746_12.peg or 525377.3.747_11.peg or 525377.3.748_9.peg or 525377.3.749_10.peg | -
NADH dehydrogenase (menaquinone-8 & 0 protons) | H+ + Menaquinone 8 + NADH → Menaquinol 8 + NAD+ | cytosol | 1.6.5.3 | (WP_037543017.1 or HMPREF0790_RS04115 or WP_002459561.1 or HMPREF0790_RS04195) or HMPREF0790_RS10535 | -
Nitrate reductase (Menaquinol-8) | 2 H+ [cytosol] + Menaquinol 8 [cytosol] + Nitrate [cytosol] → H2O [cytosol] + 2 H+ [extracellular space] + Menaquinone 8 [cytosol] + Nitrite [cytosol] | several | 1.7.99.4 | 525377.3.1450_3.peg or 525377.3.1451_4.peg or 525377.3.1452_2.peg or 525377.3.1453_1.peg | -
NADH dehydrogenase (menaquinone-8 & 2 protons) | 3 H+ [cytosol] + Menaquinone 8 [cytosol] + NADH [cytosol] → 2 H+ [extracellular space] + Menaquinol 8 [cytosol] + NAD+ [cytosol] | several | 1.6.5.3 | HMPREF0790_RS11315 | -
bio1 | 0.0079397 10-Formyltetrahydrofolate + 0.0079397 2-Demethylmenaquinone 8 + 0.0079397 5-Methyltetrahydrofolate + 0.0079397 acyl carrier protein + 0.0018061 Peptidoglycan polymer (n subunits) + 0.0079397 Adenosylcobalamin + 0.0018061 Anteisoheptadecanoyllipoteichoic acid (n=24), linked, unsubstituted + 0.0018061 Anteisoheptadecanoyllipoteichoic acid (n=24), linked, N-acetyl-D-glucosamine + 0.0018061 Anteisoheptadecanoyllipoteichoic acid (n=24), linked, D-alanine substituted + 0.0018061 Anteisoheptadecanoyllipoteichoic acid (n=24), linked, glucose substituted + 0.26756 L-alanine + 0.0079397 S-Adenosyl-L-methionine + 0.1934 L-arginine + 0.14833 L-asparagine + 0.14833 L-aspartate + 41.2914 ATP + 0.0079397 calcium(2+) + 0.0079397 Chloride + 0.0085871 cardiolipin (tetraoctadecanoyl, n-C18:0) + 0.0085871 cardiolipin (14-methyl-hexadecanoyl, anteiso-C17) + 0.0085871 cardiolipin (15-methyl-hexadecanoyl, iso-C17) + 0.0079397 CoA + 0.0079397 Co2+ + 0.026124 CTP + 0.0079397 Cu2+ + 0.056954 L-cysteine + 0.017793 dATP + 0.0090847 dCTP + 0.0090847 dGTP + DNA replication + 0.017793 dTTP + 0.0079397 FAD + 0.0079397 Fe2+ + 0.0079397 Fe3+ + 0.261 L-glutamine + 0.261 L-glutamate + 0.40933 Glycine + 0.0018061 glycerol teichoic acid (n=45), linked, unsubstituted + 0.0018061 glycerol teichoic acid (n=45), linked, D-ala substituted + 0.0018061 glycerol teichoic acid (n=45), linked, glucose substituted + 0.0079397 Reduced glutathione + 0.042403 GTP + 41.257 H+ + 0.081948 L-histidine + 0.0018061 Isoheptadecanoyllipoteichoic acid (n=24), linked, unsubstituted + 0.0018061 Isoheptadecanoyllipoteichoic acid (n=24), linked, N-acetyl-D-glucosamine + 0.0018061 Isoheptadecanoyllipoteichoic acid (n=24), linked, D-alanine substituted + 0.0018061 Isoheptadecanoyllipoteichoic acid (n=24), linked, glucose substituted + 0.27043 L-isoleucine + 0.0079397 potassium + 0.34746 L-leucine + 0.3237 L-lysine + 0.1135 L-methionine + 0.0079397 magnesium + 0.0079397 Mn2+ + 0.0079397 Menaquinone 8 + 0.0079397 NAD+ + 0.0079397 NADP+ + 0.0085871 phosphatidylethanolamine (dioctadecanoyl, n-C18:0) + 0.0085871 Phosphatidylethanolamine (14-methyl-hexadecanoyl, anteiso-C17) + 0.0085871 Phosphatidylethanolamine (15-methyl-hexadecanoyl, iso-C17) + 0.0085871 Phosphatidylglycerol (dioctadecanoyl, n-C18:0) + 0.0085871 Phosphatidylglycerol (14-methyl-hexadecanoyl, anteiso-C17) + 0.0085871 Phosphatidylglycerol (15-methyl-hexadecanoyl, iso-C17) + 0.17619 L-phenylalanine + 0.0079397 Protoheme + 0.16103 L-proline + Protein biosynthesis + 0.0079397 Putrescine + 0.0079397 Pyridoxal 5-phosphate + 0.0079397 Ubiquinone-8 + 0.0079397 Riboflavin + RNA transcription + 0.21675 L-serine + 0.0079397 Siroheme + 0.0079397 sulfate + 0.0079397 Spermidine + 0.0018061 Stearoyllipoteichoic acid (n=24), linked, unsubstituted + 0.0018061 Stearoyllipoteichoic acid (n=24), linked, N-acetyl-D-glucosamine + 0.0018061 Stearoyllipoteichoic acid (n=24), linked, D-alanine substituted + 0.0018061 Stearoyllipoteichoic acid (n=24), linked, glucose substituted + 0.0018061 minor teichoic acid (acetylgalactosamine glucose phosphate, n=30) + 0.0079397 5,6,7,8-Tetrahydrofolate + 0.0079397 Thiamine diphosphate + 0.18684 L-threonine + 0.054496 L-tryptophan + 0.11104 L-tyrosine + 0.0018061 Undecaprenyl diphosphate + 0.028225 UTP + 0.30772 L-valine + 0.0079397 Zinc → 0.0072242 Peptidoglycan polymer (n-1 subunits) + 41.257 ADP + 0.0079397 apoprotein + Produced biomass + 0.0079397 Cobinamide + 0.0079397 5,6-Dimethylbenzimidazole + 45.354 H2O + 41.2491 phosphate + 0.1849 Diphosphate | cytosol | - | - | -